Path2Models BMID000000140449: Arginine and proline metabolism
Organism: Salmonella choleraesuis (strain SC-B67)
57 reactions and 87 genes.
The model assigns no subsystems; reactions are grouped by the KEGG pathway of their KEGG reaction, so a group may be only a fragment of its pathway. Arrows are two-way because the pipeline did not curate directions.

1. L-Glutamate:ammonia ligase (ADP-forming), EC 6.3.1.2
   H(+) + L-glutamine zwitterion + ADP + phosphate <-> NH4(+) + ATP + L-glutamate  (intracellular)
   Genes: SC3899 or SC1542 or MetaCyc_GH9O_4960_MONOMER
   KEGG R00253

2. L-glutamate:NAD+ oxidoreductase (deaminating), EC 1.4.1.2, 1.4.1.3, 1.4.1.4
   H2O + NAD(+) + L-glutamate <-> H(+) + NADH(2-) + NH4(+) + 2-oxoglutarate  (intracellular)
   Genes: SC1788 or SC1321 or SC0955 or SC3268 or SC3269 or MetaCyc_GH9O_2041_MONOMER
   KEGG R00243

3. L-Glutamate:NADP+ oxidoreductase (deaminating), EC 1.4.1.13, 1.4.1.2, 1.4.1.3, 1.4.1.4
   H2O + NADP(+) + L-glutamate <-> H(+) + NH4(+) + 2-oxoglutarate + NADPH  (intracellular)
   Genes: SC1788 or SC1321 or SC0955 or SC3268 or SC3269 or MetaCyc_GH9O_2041_MONOMER or MetaCyc_GH9O_4143_MONOMER or MetaCyc_GH9O_4144_MONOMER
   KEGG R00248

4. N2-Acetyl-L-ornithine:2-oxoglutarate aminotransferase, EC 2.6.1.11
   2-oxoglutarate + N(2)-acetyl-L-ornithine zwitterion <-> 2-acetamido-5-oxopentanoate + L-glutamate  (intracellular)
   Genes: SC3402 or MetaCyc_GH9O_2037_MONOMER or MetaCyc_GH9O_4303_MONOMER
   KEGG R02283

5. N-acetyl-L-glutamate-5-semialdehyde:NADP+ 5-oxidoreductase (phosphrylating), EC 1.2.1.38
   H(+) + N-acetyl-L-gamma-glutamyl phosphate(3-) + NADPH <-> 2-acetamido-5-oxopentanoate + NADP(+) + phosphate  (intracellular)
   Genes: SC4011 or MetaCyc_GH9O_5096_MONOMER
   KEGG R03443

6. (S)-1-pyrroline-5-carboxylate:NADP+ oxidoreductase, EC 1.5.1.12
   2 H2O + (S)-1-pyrroline-5-carboxylate + NADP(+) <-> H(+) + NADPH + L-glutamate  (intracellular)
   Genes: SC1074 or MetaCyc_GH9O_2420_MONOMER
   KEGG R00708

7. L-Glutamine amidohydrolase, EC 1.4.1.13, 1.4.7.1, 3.5.1.2, 3.5.1.38, 4.3.3.6, 6.3.5.4, 6.3.5.5
   H2O + L-glutamine zwitterion <-> NH4(+) + L-glutamate  (intracellular)
   Genes: SC1542 or SC3899 or MetaCyc_GH9O_81_MONOMER or MetaCyc_GH9O_82_MONOMER or MetaCyc_GH9O_1776_MONOMER or MetaCyc_GH9O_2859_MONOMER or MetaCyc_GH9O_4143_MONOMER or MetaCyc_GH9O_4144_MONOMER or MetaCyc_GH9O_4811_MONOMER
   KEGG R00256

8. (S)-1-pyrroline-5-carboxylate:NAD+ oxidoreductase, EC 1.5.1.-, 1.5.1.12
   2 H2O + (S)-1-pyrroline-5-carboxylate + NAD(+) <-> H(+) + NADH(2-) + L-glutamate  (intracellular)
   Genes: SC1074
   KEGG R00707

9. acetyl-CoA:L-glutamate N-acetyltransferase, EC 2.1.4.1, 2.3.1.1
   H(+) + CoA + N-acetyl-L-glutamate(2-) <-> acetyl-CoA(4-) + L-glutamate  (intracellular)
   Genes: SC2930 or MetaCyc_GH9O_3714_MONOMER
   KEGG R00259

10. acetyl-CoA:putrescine N-acetyltransferase, EC 2.3.1.57
   H(+) + N-acetylputrescinium + CoA <-> putrescine + acetyl-CoA(4-)  (intracellular)
   Genes: SC1519 or MetaCyc_GH9O_1806_MONOMER
   KEGG R01154

11. S-adenosylmethioninamine:putrescine 3-aminopropyltransferase, EC 2.5.1.16
   H(+) + spermidine(3+) + 5'-S-methyl-5'-thioadenosine <-> putrescine + S-adenosylmethioninaminium  (intracellular)
   Genes: SC0166 or MetaCyc_GH9O_204_MONOMER
   KEGG R01920

12. S-adenosyl-L-methionine carboxy-lyase [(5-deoxy-5-adenosyl)(3-aminopropyl)methylsulfonium-forming], EC 4.1.1.50
   H(+) + S-adenosyl-L-methionine <-> CO(2) + S-adenosylmethioninaminium  (intracellular)
   Genes: SC0165 or MetaCyc_GH9O_203_MONOMER
   KEGG R00178

13. S-adenosylmethioninamine:spermidine 3-aminopropyltransferase, EC 2.5.1.16, 2.5.1.22
   H(+) + 5'-S-methyl-5'-thioadenosine + spermine(4+) <-> spermidine(3+) + S-adenosylmethioninaminium  (intracellular)
   Genes: SC0166
   KEGG R02869

14. ATP:carbamate phosphotransferase, EC 2.7.2.2
   2 H(+) + carbamoyl phosphate(2-) + ADP <-> CO(2) + NH4(+) + ATP  (intracellular)
   Genes: SC0571 or SC4320 or MetaCyc_GH9O_3025_MONOMER or MetaCyc_GH9O_5610_MONOMER
   KEGG R00150

15. L-arginine carboxy-lyase (agmatine-forming), EC 4.1.1.19
   H(+) + L-argininium(1+) <-> CO(2) + agmatinium(2+)  (intracellular)
   Genes: SC3026 or SC4175 or MetaCyc_GH9O_3840_MONOMER
   KEGG R00566

16. Agmatine amidinohydrolase, EC 3.5.3.11
   H2O + agmatinium(2+) <-> urea + putrescine  (intracellular)
   Genes: SC3020 or MetaCyc_GH9O_3828_MONOMER
   KEGG R01157

17. L-ornithine carboxy-lyase (putrescine-forming), EC 4.1.1.17
   H(+) + L-ornithinium(1+) <-> putrescine + CO(2)  (intracellular)
   Genes: SC0721 or SC3055 or MetaCyc_GH9O_2833_MONOMER or MetaCyc_GH9O_3872_MONOMER
   KEGG R00670

18. N2-succinyl-L-arginine iminohydrolase (decarboxylating), EC 2.6.1.69, 3.5.3.23
   2 H(+) + N(2)-(3-carboxylatopropionyl)-L-arginine(1-) + 2 H2O <-> N(2)-succinyl-L-ornithinate(1-) + CO(2) + 2 NH4(+)  (intracellular)
   Genes: SC1327 or MetaCyc_GH9O_2034_MONOMER
   KEGG R04189

19. Carbon-dioxide:ammonia ligase (ADP-forming,carbamate-phosphorylating), EC 6.3.4.16
   3 H(+) + carbamoyl phosphate(2-) + 2 ADP + phosphate <-> CO(2) + NH4(+) + H2O + 2 ATP  (intracellular)
   Genes: SC0571 or SC4320 or MetaCyc_GH9O_81_MONOMER or MetaCyc_GH9O_82_MONOMER
   KEGG R00149

20. L-Arginine:oxygen 2-oxidoreductase (decarboxylating), EC 1.13.12.1
   dioxygen + L-argininium(1+) <-> CO(2) + H2O + 4-guanidiniumylbutanamide(1+)  (intracellular)
   Genes: MetaCyc_GH9O_3840_MONOMER
   KEGG R00559

21. R07415, EC 1.4.3.-
   gamma-L-glutamylputrescinium(1+) + H2O + dioxygen <-> gamma-glutamyl-gamma-aminobutyraldehyde + NH4(+) + hydrogen peroxide  (intracellular)
   Genes: SC3068
   KEGG R07415

22. L-Arginine iminohydrolase, EC 3.5.3.15, 3.5.3.6
   H2O + L-argininium(1+) <-> NH4(+) + L-citrulline zwitterion  (intracellular)
   Genes: SC4321 or MetaCyc_GH9O_5611_MONOMER
   KEGG R00552

23. L-Citrulline:L-aspartate ligase (AMP-forming), EC 6.3.4.5
   H(+) + diphosphate(3-) + AMP + (N(omega)-L-arginino)succinate(1-) <-> L-citrulline zwitterion + ATP + L-aspartate(1-)  (intracellular)
   Genes: SC3231 or MetaCyc_GH9O_4092_MONOMER
   KEGG R01954

24. Carbamoyl-phosphate:L-ornithine carbamoyltransferase, EC 2.1.3.3
   H(+) + L-citrulline zwitterion + phosphate <-> L-ornithinium(1+) + carbamoyl phosphate(2-)  (intracellular)
   Genes: SC4319 or SC4324 or MetaCyc_GH9O_5608_MONOMER or MetaCyc_GH9O_5615_MONOMER
   KEGG R01398

25. N2-Acetyl-L-ornithine amidohydrolase, EC 3.5.1.14, 3.5.1.16
   H2O + N(2)-acetyl-L-ornithine zwitterion <-> L-ornithinium(1+) + acetate  (intracellular)
   Genes: SC4010 or MetaCyc_GH9O_5095_MONOMER
   KEGG R00669

26. N2-Acetyl-L-ornithine:L-glutamate N-acetyltransferase, EC 2.3.1.35
   L-ornithinium(1+) + N-acetyl-L-glutamate(2-) <-> N(2)-acetyl-L-ornithine zwitterion + L-glutamate  (intracellular)
   Genes: SC4010 or MetaCyc_GH9O_3714_MONOMER
   KEGG R02282

27. L-erythro-4-hydroxyglutamate:2-oxoglutarate aminotransferase, EC 2.6.1.1, 2.6.1.23
   2-oxoglutarate + 4-hydroxy-L-glutamate(1-) <-> L-glutamate + D-4-hydroxy-2-oxoglutarate  (intracellular)
   Genes: SC0955
   KEGG R05052

28. D-4-Hydroxy-2-oxoglutarate glyoxylate-lyase, EC 4.1.1.3, 4.1.2.14, 4.1.3.16
   pyruvate + glyoxylate <-> D-4-hydroxy-2-oxoglutarate  (intracellular)
   Genes: SC0048 or SC0049 or SC0050 or SC0764 or SC0765 or SC0766 or SC3289 or SC3290 or SC3291 or SC1889
   KEGG R00471

29. D-Aspartate:2-oxoglutarate aminotransferase, EC 2.6.1.21
   4-hydroxy-L-glutamate(1-) + oxaloacetate <-> D-4-hydroxy-2-oxoglutarate + D-aspartate(1-)  (intracellular)
   Genes: SC0955
   KEGG R05053

30. N2-succinyl-L-ornithine:2-oxoglutarate 5-aminotransferase, EC 2.6.1.81
   N(2)-succinyl-L-ornithinate(1-) + 2-oxoglutarate <-> N-succinyl-L-glutamic 5-semialdehyde(2-) + L-glutamate  (intracellular)
   Genes: SC1326 or MetaCyc_GH9O_2037_MONOMER
   KEGG R04217

31. N-succinyl-L-glutamate amidohydrolase, EC 3.5.1.96
   succinate(2-) + L-glutamate <-> N-(3-carboxylatopropanoyl)-L-glutamate(3-) + H2O  (intracellular)
   Genes: SC1328 or MetaCyc_GH9O_2033_MONOMER
   KEGG R00411

32. N-succinyl-L-glutamate 5-semialdehyde:NAD+ oxidoreductase, EC 1.2.1.71
   2 H(+) + NADH(2-) + N-(3-carboxylatopropanoyl)-L-glutamate(3-) <-> N-succinyl-L-glutamic 5-semialdehyde(2-) + H2O + NAD(+)  (intracellular)
   Genes: MetaCyc_GH9O_2035_MONOMER
   KEGG R05049

33. L-Proline:NAD+ 5-oxidoreductase, EC 1.5.1.2, 1.5.99.8
   H(+) + H(+) + NADH(2-) + (S)-1-pyrroline-5-carboxylate <-> L-proline + NAD(+)  (intracellular)
   Genes: SC0427 or SC1074
   KEGG R01248

34. trans-4-Hydroxy-L-proline:NAD+ 5-oxidoreductase, EC 1.5.1.12, 1.5.1.2
   H(+) + H(+) + NADH(2-) + 1-pyrroline-3-hydroxy-5-carboxylate <-> NAD(+) + trans-4-hydroxy-L-proline zwitterion  (intracellular)
   Genes: SC0427
   KEGG R03291

35. trans-4-Hydroxy-L-proline:NADP+ 5-oxidoreductase, EC 1.5.1.12, 1.5.1.2
   H(+) + H(+) + NADPH + 1-pyrroline-3-hydroxy-5-carboxylate <-> NADP(+) + trans-4-hydroxy-L-proline zwitterion  (intracellular)
   Genes: SC0427
   KEGG R03293

36. trans-4-Hydroxy-L-proline:(acceptor) oxidoreductase, EC 1.5.-.-, 1.5.1.12, 1.5.99.8
   H(+) + FADH2 + 1-pyrroline-3-hydroxy-5-carboxylate <-> trans-4-hydroxy-L-proline zwitterion + FAD  (intracellular)
   Genes: SC0427
   KEGG R03295

37. L-Proline:NADP+ 5-oxidoreductase, EC 1.5.1.2
   2 H(+) + (S)-1-pyrroline-5-carboxylate + NADPH <-> L-proline + NADP(+)  (intracellular)
   Genes: SC0427 or SC1074 or MetaCyc_GH9O_3197_MONOMER
   KEGG R01251

38. L-1-Pyrroline-3-hydroxy-5-carboxylate:NADP+ oxidoreductase, EC 1.5.1.12
   2 H2O + NADP(+) + 1-pyrroline-3-hydroxy-5-carboxylate <-> H(+) + 4-hydroxy-L-glutamate(1-) + NADPH  (intracellular)
   Genes: SC1074
   KEGG R04445

39. L-1-Pyrroline-3-hydroxy-5-carboxylate:NAD+ oxidoreductase, EC 1.5.1.-, 1.5.1.12
   2 H2O + NAD(+) + 1-pyrroline-3-hydroxy-5-carboxylate <-> H(+) + NADH(2-) + 4-hydroxy-L-glutamate(1-)  (intracellular)
   Genes: SC1074 or MetaCyc_GH9O_2420_MONOMER
   KEGG R04444

40. L-erythro-4-Hydroxyglutamate:NAD+ oxidoreductase, EC 1.5.1.12, 1.5.99.8
   H2O + L-4-hydroxyglutamate semialdehyde + NAD(+) <-> 2 H(+) + NADH(2-) + 4-hydroxy-L-glutamate(1-)  (intracellular)
   Genes: SC1074
   KEGG R05051

41. L-Glutamate 5-semialdehyde:NAD+ oxidoreductase, EC 1.5.1.12
   H2O + L-glutamic 5-semialdehyde zwitterion + NAD(+) <-> 2 H(+) + NADH(2-) + L-glutamate  (intracellular)
   Genes: SC1074
   KEGG R00245

42. ATP:L-glutamate 5-phosphotransferase, EC 2.7.2.11
   ATP + L-glutamate <-> L-gamma-glutamyl phosphate(2-) + ADP  (intracellular)
   Genes: SC0322 or MetaCyc_GH9O_3272_MONOMER
   KEGG R00239

43. L-glutamate-5-semialdehyde:NADP+ 5-oxidoreductase (phosphorylating), EC 1.2.1.41
   H(+) + L-gamma-glutamyl phosphate(2-) + NADPH <-> L-glutamic 5-semialdehyde zwitterion + NADP(+) + phosphate  (intracellular)
   Genes: SC0323 or MetaCyc_GH9O_3271_MONOMER
   KEGG R03313

44. R03314
   H(+) + H2O + (S)-1-pyrroline-5-carboxylate <-> L-glutamic 5-semialdehyde zwitterion  (intracellular)
   KEGG R03314

45. L-Ornithine:2-oxo-acid aminotransferase, EC 2.6.1.13
   L-ornithinium(1+) + 2-oxoglutarate <-> L-glutamic 5-semialdehyde zwitterion + L-glutamate  (intracellular)
   KEGG R00667

46. putrescine:2-oxoglutarate aminotransferase, EC 2.6.1.29, 2.6.1.82
   putrescine + 2-oxoglutarate <-> 4-ammoniobutanal + L-glutamate  (intracellular)
   Genes: SC3165 or MetaCyc_GH9O_4006_MONOMER
   KEGG R01155

47. 4-aminobutanal:NAD+ 1-oxidoreductase, EC 1.2.1.-, 1.2.1.19, 1.2.1.3
   H2O + 4-ammoniobutanal + NAD(+) <-> 2 H(+) + NADH(2-) + 4-aminobutanoate  (intracellular)
   Genes: SC1594 or MetaCyc_GH9O_1685_MONOMER
   KEGG R02549

48. L-Arginine,NADPH:oxygen oxidoreductase (nitric-oxide-forming), EC 1.14.13.165, 1.14.13.39
   4 H2O + 2 L-citrulline zwitterion + 2 nitric oxide + 3 NADP(+) <-> H(+) + 4 dioxygen + 3 NADPH + 2 L-argininium(1+)  (intracellular)
   Genes: SC4321
   KEGG R00557

49. 2-(Nomega-L-arginino)succinate arginine-lyase (fumarate-forming), EC 4.3.2.1
   L-argininium(1+) + fumarate(2-) <-> (N(omega)-L-arginino)succinate(1-)  (intracellular)
   Genes: SC4013 or MetaCyc_GH9O_5098_MONOMER
   KEGG R01086

50. succinyl-CoA:L-arginine N2-succinyltransferase, EC 2.3.1.109
   H(+) + CoA + N(2)-(3-carboxylatopropionyl)-L-arginine(1-) <-> L-argininium(1+) + succinyl-CoA(5-)  (intracellular)
   Genes: SC1327
   KEGG R00832

51. L-Arginine amidinohydrolase, EC 3.5.3.1
   H2O + L-argininium(1+) <-> L-ornithinium(1+) + urea  (intracellular)
   KEGG R00551

52. L-proline:(acceptor) oxidoreductase, EC 1.5.99.8
   H(+) + AH2 + (S)-1-pyrroline-5-carboxylate <-> L-proline + an oxidized electron acceptor  (intracellular)
   Genes: SC1074 or SC0427 or MetaCyc_GH9O_2420_MONOMER
   KEGG R01253

53. R00135, EC 3.4.11.5
   H2O + a peptide <-> L-proline + a peptide  (intracellular)
   Genes: SC1401
   KEGG R00135

54. N-acetyl-L-citrulline amidohydrolase, EC 3.5.1.16, 3.5.1.-
   H2O + N-acetyl-L-citrullinate <-> L-citrulline zwitterion + acetate  (intracellular)
   Genes: SC4010 or MetaCyc_GH9O_5095_MONOMER
   KEGG R09107

55. N-Acetylputrescine acetylhydrolase, EC 3.5.1.62
   putrescine + acetate <-> N-acetylputrescinium + H2O  (intracellular)
   Genes: SC1519
   KEGG R01156

56. Creatinine iminohydrolase, EC 3.5.4.1, 3.5.4.21
   H(+) + creatinine + H2O <-> NH4(+) + N-methylhydantoin  (intracellular)
   Genes: SC3272
   KEGG R02922

57. ATP:N-acetyl-L-glutamate 5-phosphotransferase, EC 2.7.2.8
   ATP + N-acetyl-L-glutamate(2-) <-> N-acetyl-L-gamma-glutamyl phosphate(3-) + ADP  (intracellular)
   Genes: SC4012 or MetaCyc_GH9O_5097_MONOMER
   KEGG R02649

Genes: SC0571, SC4320, MetaCyc_GH9O_3025_MONOMER, MetaCyc_GH9O_5610_MONOMER, SC3231, MetaCyc_GH9O_4092_MONOMER, SC4013, MetaCyc_GH9O_5098_MONOMER, SC1788, SC1321, SC0955, SC3268, SC3269, MetaCyc_GH9O_2041_MONOMER, MetaCyc_GH9O_4143_MONOMER, MetaCyc_GH9O_4144_MONOMER, SC3899, SC1542, MetaCyc_GH9O_4960_MONOMER, MetaCyc_GH9O_81_MONOMER, MetaCyc_GH9O_82_MONOMER, MetaCyc_GH9O_1776_MONOMER, MetaCyc_GH9O_2859_MONOMER, MetaCyc_GH9O_4811_MONOMER, SC1074, MetaCyc_GH9O_2420_MONOMER, SC0166, MetaCyc_GH9O_204_MONOMER, SC0165, MetaCyc_GH9O_203_MONOMER, SC4319, SC4324, MetaCyc_GH9O_5608_MONOMER, MetaCyc_GH9O_5615_MONOMER, SC2930, MetaCyc_GH9O_3714_MONOMER, SC4012, MetaCyc_GH9O_5097_MONOMER, SC4011, MetaCyc_GH9O_5096_MONOMER, SC3402, MetaCyc_GH9O_2037_MONOMER, MetaCyc_GH9O_4303_MONOMER, SC4010, MetaCyc_GH9O_5095_MONOMER, SC0427, MetaCyc_GH9O_3197_MONOMER, SC1401, SC0048, SC0049, SC0050, SC0764, SC0765, SC0766, SC3289, SC3290, SC3291, SC1889, SC3026, SC4175, MetaCyc_GH9O_3840_MONOMER, SC3020, MetaCyc_GH9O_3828_MONOMER, SC1327, MetaCyc_GH9O_2034_MONOMER, SC1326, SC1328, MetaCyc_GH9O_2033_MONOMER, SC0721, SC3055, MetaCyc_GH9O_2833_MONOMER, MetaCyc_GH9O_3872_MONOMER, SC0322, MetaCyc_GH9O_3272_MONOMER, SC0323, MetaCyc_GH9O_3271_MONOMER, SC3068, SC3165, MetaCyc_GH9O_4006_MONOMER, SC1594, MetaCyc_GH9O_1685_MONOMER, SC1519, MetaCyc_GH9O_1806_MONOMER, SC4321, MetaCyc_GH9O_5611_MONOMER, SC3272, MetaCyc_GH9O_2035_MONOMER